Pentose and glucuronate interconversions in Saccharomyces cerevisiae S288C
Subsystem of The Consensus Genome-Scale Metabolic Model of Yeast (hongzhonglu/digital_cell_course), a genome-scale metabolic model of Saccharomyces cerevisiae S288C. It holds 6 reactions and 2 genes.

1. arabinose reductase (r_0205), EC 1.1.1.-, 1.1.1.21
   H+ + L-arabinose + NADPH => L-arabinitol + NADP(+)  (cytoplasm)
   Genes: GRE3

2. L-arabinitol:NAD+ 4-oxidoreductase (L-xylulose-forming) (r_4489), EC 1.1.1.12
   L-arabinitol + NAD => H+ + NADH + L-xylulose  (cytoplasm)
   Note: added after the Biolog update (PR #149); rhea:16381;D-arabinose_C Source | MetaNetX ID curated (PR #220)

3. Xylitol:NADP+ 4-oxidoreductase (L-xylulose-forming) (r_4490), EC 1.1.1.10
   H+ + NADPH + L-xylulose <=> NADP(+) + xylitol  (cytoplasm)
   Note: added after the Biolog update (PR #149); rhea:17025;D-arabinose_C Source

4. xylose reductase (r_1093), EC 1.1.1.-, 1.1.1.21
   D-xylose + H+ + NADPH => NADP(+) + xylitol  (cytoplasm)
   Genes: GRE3

5. D-arabinitol:NAT 4-oxidoreductase (r_4492), EC 1.1.1.11
   NAD + D-arabinitol => D-xylulose + H+ + NADH  (cytoplasm)
   Note: added after the Biolog update (PR #149); rhea:17921;D-arabinose_C Source

6. xylulokinase (r_1094), EC 2.7.1.17
   ATP + D-xylulose => ADP + D-xylulose 5-phosphate + H+  (cytoplasm)
   Genes: XKS1

Genes: GRE3, XKS1